Chloroalkane and chloroalkene degradation in Brachyspira pilosicoli P43/6/78
Subsystem of Path2Models BMID000000142618, a genome-scale metabolic model of Brachyspira pilosicoli P43/6/78. It holds 2 reactions and 2 genes.
The model assigns no subsystems; reactions are grouped by the KEGG pathway of their KEGG reaction, so a group may be only a fragment of its pathway. Arrows are two-way because the pipeline did not curate directions.

reaction | equation | compartment | EC | gene rule | PMID
MNXR15972_i: trans-3-Chloro-2-propene-1-ol:NAD+ oxidoreductase | H(+) + NADH(2-) + trans-3-Chloroallyl aldehyde <=> 3-chloroprop-2-en-1-ol + NAD(+) | intracellular | 1.1.1.1 | BPP43_06865 or BPP43_09755 | -
MNXR15973_i: cis-3-chloro-2-propene-1-ol:NAD+ oxidoreductase | H(+) + NADH(2-) + cis-3-Chloroallyl aldehyde <=> cis-3-chloroprop-2-en-1-ol + NAD(+) | intracellular | 1.1.1.1 | BPP43_06865 or BPP43_09755 | -